One subsystem of AGORA2 Enterococcus faecium HF50215, a genome-scale metabolic model of Enterococcus faecium HF50215, version 2.01: 19 reactions and 2 genes.

1. isochorismate synthase, EC 5.4.99.6
   chorismate <-> Isochorismate  (cytosol)
   MetaNetX MNXR3070

2. 2 succinyl 6 hydroxy 2 4 cyclohexadiene 1 carboxylate synthase, EC 4.2.99.20, 2.2.1.9
   2-Oxoglutarate + H+ + Isochorismate <-> 2-Succinyl-6-hydroxy-2,4-cyclohexadiene-1-carboxylate + CO2 + Pyruvate  (cytosol)
   MetaNetX MNXR27537

3. O-succinylbenzoate-CoA synthase, EC 4.2.1.-
   2-Succinyl-6-hydroxy-2,4-cyclohexadiene-1-carboxylate -> H2O + o-Succinylbenzoate  (cytosol)
   MetaNetX MNXR4945

4. o-succinylbenzoate-CoA ligase, EC 6.2.1.26
   ATP + CoA + o-Succinylbenzoate -> AMP + Diphosphate + O-Succinylbenzoyl-CoA  (cytosol)
   MetaNetX MNXR4944

5. 1,4-dihydroxy-2-naphthoyl-CoA synthase
   H+ + O-Succinylbenzoyl-CoA -> 1,4-Dihydroxy-2-naphthoyl-CoA + H2O  (cytosol)

6. 1,4-dihydroxy-2-naphthoyl-CoA hydrolase
   1,4-Dihydroxy-2-naphthoyl-CoA + H2O -> CoA + 1,4-Dihydroxy-2-naphthoate + H+  (cytosol)

7. 1,4-dihydroxy-2-naphthoate octaprenyltransferase
   1,4-Dihydroxy-2-naphthoate + all-trans-Octaprenyl diphosphate -> 2-Demethylmenaquinone 8 + CO2 + H+ + Diphosphate  (cytosol)
   Genes: 1157485.3.742.peg

8. S-adenosylmethione:2-demthylmenaquinone methyltransferase (menaquinone 8)
   2-Demethylmenaquinone 8 + S-Adenosyl-L-methionine <-> S-Adenosyl-L-homocysteine + H+ + Menaquinone 8  (cytosol)
   MetaNetX MNXR68360

9. S-adenosylmethione,2-demthylmenaquinone methyltransferase (menaquinone 7)
   S-Adenosyl-L-homocysteine + Menaquinol 7 + NADP+ -> 2-Demethylmenaquinone 7 + S-Adenosyl-L-methionine + NADPH  (cytosol)
   MetaNetX MNXR93929

10. 1,4-dihydroxy-2-naphthoate polyprenyltransferase, EC 2.5.1.74
   2-Demethylmenaquinone 7 + CO2 + NADH + Diphosphate -> 1,4-Dihydroxy-2-naphthoate + all-trans-Heptaprenyl diphosphate + NAD+  (cytosol)
   MetaNetX MNXR79883

11. 1,4-dihydroxy-2-naphthoate octaprenyltransferase, EC 2.5.1.74
   1,4-Dihydroxy-2-naphthoate + H+ + all-trans-Octaprenyl diphosphate -> 2-Demethylmenaquinol 8 + CO2 + Diphosphate  (cytosol)
   MetaNetX MNXR55224

12. S-adenosylmethione:2-demthylmenaquinole methyltransferase (menaquinone 8), EC 2.1.1.163
   2-Demethylmenaquinol 8 + S-Adenosyl-L-methionine -> S-Adenosyl-L-homocysteine + H+ + Menaquinol 8  (cytosol)
   MetaNetX MNXR710

13. 3-Dimethylubiquinonol 3-methyltransferase, EC 2.1.1.64
   2-Octaprenyl-3-methyl-5-hydroxy-6-methoxy-1,4-benzoquinol + S-Adenosyl-L-methionine -> S-Adenosyl-L-homocysteine + H+ + Ubiquinol-8  (cytosol)
   MetaNetX MNXR1632

14. 2-Octaprenyl-6-methoxy-benzoquinol methylase, EC 2.1.1.201
   2-Octaprenyl-6-methoxy-1,4-benzoquinol + S-Adenosyl-L-methionine -> 2-Octaprenyl-3-methyl-6-methoxy- 1,4-benzoquinol + S-Adenosyl-L-homocysteine + H+  (cytosol)
   MetaNetX MNXR69584

15. 2-Octaprenyl-3-methyl-6-methoxy-1,4-benzoquinol hydroxylase (anaerobic), EC 1.14.13.-
   2-Octaprenyl-3-methyl-6-methoxy- 1,4-benzoquinol + 2 ATP + 3 H2O + NAD+ -> 2-Octaprenyl-3-methyl-5-hydroxy-6-methoxy-1,4-benzoquinol + 2 ADP + 3 H+ + NADH + 2 phosphate  (cytosol)
   MetaNetX MNXR69587

16. naphthoate synthase, EC 4.1.3.36
   O-Succinylbenzoyl-CoA -> CoA + 1,4-Dihydroxy-2-naphthoate  (cytosol)
   MetaNetX MNXR3857

17. 2-octaprenyl-6-methoxyphenol hydroxylase (anaerobic), EC 1.14.13.-
   2-Octaprenyl-6-methoxyphenol + 2 ATP + 3 H2O + NAD+ -> 2-Octaprenyl-6-methoxy-1,4-benzoquinol + 2 ADP + 3 H+ + NADH + 2 phosphate  (cytosol)

18. Octaprenyl-hydroxybenzoate decarboxylase, EC 4.1.1.-
   3-Octaprenyl-4-hydroxybenzoate + H+ -> 2-Octaprenylphenol + CO2  (cytosol)
   Genes: 1157485.3.407_6.peg
   MetaNetX MNXR3978

19. 2-Octaprenylphenol hydroxylase (anaerobic)
   2-Octaprenylphenol + 2 ATP + 3 H2O + NAD+ -> 2-Octaprenyl-6-hydroxyphenol + 2 ADP + 3 H+ + NADH + 2 phosphate  (cytosol)
   MetaNetX MNXR3981

Genes: 1157485.3.742.peg, 1157485.3.407_6.peg

Subsystem: Ubiquinone and other terpenoid-quinone biosynthesis